A KEGG organism pathway
Organism: Acidithiobacillus ferridurans (Prokaryotes > Bacteria > other Pseudomonadota > Acidithiobacillus) (part 3 of 6)
Genes are placed on KEGG's reference pathway by orthology. The organism may not use every step.

[Reaction sequence 34]
5) Dephospho-CoA <=> CoA. ATP + Dephospho-CoA <=> ADP + CoA (R00130, EC 2.7.1.24). Catalysed by dephospho-CoA kinase: AFERRID_12220.

[Reaction sequence 35]
1) Nitrate <=> Nitrite. Nitrite + Acceptor + H2O <=> Nitrate + Reduced acceptor (R00798, EC 1.7.99.-). Catalysed by assimilatory nitrate reductase catalytic subunit: AFERRID_20940.
2) Nitrite <=> Ammonia. Ammonia + 3 NAD+ + 2 H2O <=> Nitrite + 3 NADH + 3 H+ (R00787, EC 1.7.1.4). Catalysed by nitrite reductase [NAD(P)H] small subunit: AFERRID_20950; nitrite reductase [NAD(P)H] large subunit: AFERRID_20960. Alternatively: Ammonia + 3 NADP+ + 2 H2O <=> Nitrite + 3 NADPH + 3 H+ (R00789, EC 1.7.1.4). Catalysed by nitrite reductase [NAD(P)H] small subunit: AFERRID_20950; nitrite reductase [NAD(P)H] large subunit: AFERRID_20960.

[Reaction sequence 36]
1) Phosphatidylethanolamine <=> Phosphatidyl-N-methylethanolamine. S-Adenosyl-L-methionine + Phosphatidylethanolamine <=> S-Adenosyl-L-homocysteine + Phosphatidyl-N-methylethanolamine (R02056, EC 2.1.1.17). Catalysed by phosphatidylethanolamine/phosphatidyl-N-methylethanolamine N-methyltransferase: AFERRID_06920.
2) Phosphatidyl-N-methylethanolamine <=> Phosphatidyl-N-dimethylethanolamine. S-Adenosyl-L-methionine + Phosphatidyl-N-methylethanolamine <=> S-Adenosyl-L-homocysteine + Phosphatidyl-N-dimethylethanolamine (R03424, EC 2.1.1.71). Catalysed by phosphatidylethanolamine/phosphatidyl-N-methylethanolamine N-methyltransferase: AFERRID_06920.
3) Phosphatidyl-N-dimethylethanolamine <=> Phosphatidylcholine. S-Adenosyl-L-methionine + Phosphatidyl-N-dimethylethanolamine <=> S-Adenosyl-L-homocysteine + Phosphatidylcholine (R01320, EC 2.1.1.71). Catalysed by phosphatidylethanolamine/phosphatidyl-N-methylethanolamine N-methyltransferase: AFERRID_06920.

[Reaction sequence 37]
1) Phosphatidate <=> CDP-diacylglycerol. CTP + Phosphatidate <=> Diphosphate + CDP-diacylglycerol (R01799, EC 2.7.7.41). Catalysed by phosphatidate cytidylyltransferase: AFERRID_22720.
2) CDP-diacylglycerol <=> Phosphatidylserine. CDP-diacylglycerol + L-Serine <=> CMP + Phosphatidylserine (R01800, EC 2.7.8.8). Catalysed by CDP-diacylglycerol---serine O-phosphatidyltransferase: AFERRID_19830.
3) Phosphatidylserine <=> Phosphatidylethanolamine. Phosphatidylserine <=> Phosphatidylethanolamine + CO2 (R02055, EC 4.1.1.65). Catalysed by phosphatidylserine decarboxylase: AFERRID_19820.

[Reaction sequence 38]
1) Carbamoyl phosphate + L-Ornithine <=> L-Citrulline. Carbamoyl phosphate + L-Ornithine <=> Orthophosphate + L-Citrulline (R01398, EC 2.1.3.3). Catalysed by ornithine carbamoyltransferase: AFERRID_16420.
2) L-Citrulline + L-Aspartate <=> N-(L-Arginino)succinate. ATP + L-Citrulline + L-Aspartate <=> AMP + Diphosphate + N-(L-Arginino)succinate (R01954, EC 6.3.4.5). Catalysed by argininosuccinate synthase: AFERRID_16410.
3) N-(L-Arginino)succinate <=> L-Arginine + Fumarate. N-(L-Arginino)succinate <=> Fumarate + L-Arginine (R01086, EC 4.3.2.1). Catalysed by argininosuccinate lyase: AFERRID_15100.

[Reaction sequence 39]
1) D-Fructose 6-phosphate <=> D-Mannose 6-phosphate. D-Mannose 6-phosphate <=> D-Fructose 6-phosphate (R00772, EC 5.3.1.8). Catalysed by mannose-1-phosphate guanylyltransferase / mannose-6-phosphate isomerase: AFERRID_09100, AFERRID_14940.
2) D-Mannose 6-phosphate <=> D-Mannose 1-phosphate (R01818, EC 5.4.2.8). Catalysed by phosphomannomutase: AFERRID_21610.
3) D-Mannose 1-phosphate <=> GDP-mannose. GTP + D-Mannose 1-phosphate <=> Diphosphate + GDP-mannose (R00885, EC 2.7.7.13). Catalysed by mannose-1-phosphate guanylyltransferase / mannose-6-phosphate isomerase: AFERRID_09100, AFERRID_14940.

[Reaction sequence 40]
1) GDP-mannose <=> GDP-4-dehydro-6-deoxy-D-mannose. GDP-mannose <=> GDP-4-dehydro-6-deoxy-D-mannose + H2O (R00888, EC 4.2.1.47). Catalysed by GDPmannose 4,6-dehydratase: AFERRID_09210, AFERRID_14950.
2) GDP-4-dehydro-6-deoxy-D-mannose <=> GDP-6-deoxy-D-mannose. GDP-6-deoxy-D-mannose + NAD+ <=> GDP-4-dehydro-6-deoxy-D-mannose + NADH + H+ (R03397, EC 1.1.1.281). Catalysed by GDP-4-dehydro-6-deoxy-D-mannose reductase: AFERRID_14960. Alternatively: GDP-6-deoxy-D-mannose + NADP+ <=> GDP-4-dehydro-6-deoxy-D-mannose + NADPH + H+ (R03399, EC 1.1.1.281). Catalysed by GDP-4-dehydro-6-deoxy-D-mannose reductase: AFERRID_14960.

[Reaction sequence 41]
1) L-Glutamate <=> gamma-L-Glutamyl-L-cysteine. ATP + L-Glutamate + L-Cysteine <=> ADP + Orthophosphate + gamma-L-Glutamyl-L-cysteine (R00894, EC 6.3.2.2). Catalysed by glutamate---cysteine ligase: AFERRID_10120.
2) gamma-L-Glutamyl-L-cysteine <=> Glutathione. ATP + gamma-L-Glutamyl-L-cysteine + Glycine <=> ADP + Orthophosphate + Glutathione (R00497, EC 6.3.2.3). Catalysed by glutathione synthase: AFERRID_10110.

[Reaction sequence 42]
1) Phosphoenolpyruvate + CO2 <=> Oxaloacetate. Orthophosphate + Oxaloacetate <=> H2O + Phosphoenolpyruvate + CO2 (R00345, EC 4.1.1.31). Catalysed by phosphoenolpyruvate carboxylase: AFERRID_28520.
2) Oxaloacetate <=> (S)-Malate. (S)-Malate + NAD+ <=> Oxaloacetate + NADH + H+ (R00342, EC 1.1.1.37). Catalysed by malate dehydrogenase: AFERRID_09490.

[Reaction sequence 43]
1) L-Proline <=> (S)-1-Pyrroline-5-carboxylate. L-Proline + Quinone <=> (S)-1-Pyrroline-5-carboxylate + Hydroquinone (R01253, EC 1.5.5.2). Catalysed by RHH-type transcriptional regulator, proline utilization regulon repressor / proline dehydrogenase / delta 1-pyrroline-5-carboxylate dehydrogenase: AFERRID_11130.
2) (S)-1-Pyrroline-5-carboxylate <=> L-Glutamate 5-semialdehyde. L-Glutamate 5-semialdehyde <=> (S)-1-Pyrroline-5-carboxylate + H2O (R03314). Non-enzymatic.
3) L-Glutamate 5-semialdehyde <=> L-Glutamate. L-Glutamate 5-semialdehyde + NADP+ + H2O <=> L-Glutamate + NADPH + H+ (R13148, EC 1.2.1.88). Catalysed by RHH-type transcriptional regulator, proline utilization regulon repressor / proline dehydrogenase / delta 1-pyrroline-5-carboxylate dehydrogenase: AFERRID_11130.

[Reaction sequence 44]
1) UDP-glucose <=> UDP-glucuronate. UDP-glucose + H2O + 2 NAD+ <=> UDP-glucuronate + 2 NADH + 2 H+ (R00286, EC 1.1.1.22). Catalysed by UDPglucose 6-dehydrogenase: AFERRID_18500, AFERRID_22330.
2) UDP-glucuronate <=> UDP-D-galacturonate (R01385, EC 5.1.3.6). Catalysed by UDP-glucuronate 4-epimerase: AFERRID_18400, AFERRID_29610.

[Reaction sequence 45 (genes listed for only part of it)]
1) CO2 + D-Ribulose 1,5-bisphosphate <=> 3-Phospho-D-glycerate. D-Ribulose 1,5-bisphosphate + CO2 + H2O <=> 2 3-Phospho-D-glycerate (R00024, EC 4.1.1.39). Catalysed by ribulose-bisphosphate carboxylase large chain: AFERRID_02890, AFERRID_09990, AFERRID_24800; ribulose-bisphosphate carboxylase small chain: AFERRID_10000, AFERRID_24790.
2) 3-Phospho-D-glycerate <=> 3-Phospho-D-glyceroyl phosphate. Reaction R01512 (AFERRID_15400), as in step 7 of reaction sequence 4.
3) 3-Phospho-D-glyceroyl phosphate <=> D-Glyceraldehyde 3-phosphate. Reaction R01061 (AFERRID_15390), as in step 6 of reaction sequence 4.
4) D-Glyceraldehyde 3-phosphate <=> Glycerone phosphate. Reaction R01015 (AFERRID_05880), as in step 5 of reaction sequence 4.
5) D-Glyceraldehyde 3-phosphate + Glycerone phosphate <=> D-Fructose 1,6-bisphosphate. Reaction R01068 (AFERRID_15420, AFERRID_24640, AFERRID_27730), as in step 4 of reaction sequence 4.
6) D-Fructose 1,6-bisphosphate <=> D-Fructose 6-phosphate. D-Fructose 1,6-bisphosphate + H2O <=> D-Fructose 6-phosphate + Orthophosphate (R00762, EC 3.1.3.11). Catalysed by fructose-1,6-bisphosphatase II: AFERRID_15370; fructose-1,6-bisphosphatase I: AFERRID_12190.
7) D-Fructose 6-phosphate + D-Glyceraldehyde 3-phosphate <=> D-Erythrose 4-phosphate + D-Xylulose 5-phosphate. Reaction R01067 (AFERRID_00620, AFERRID_15380), as in step 1 of reaction sequence 23.
8) D-Erythrose 4-phosphate + Glycerone phosphate <=> Sedoheptulose 1,7-bisphosphate. Sedoheptulose 1,7-bisphosphate <=> Glycerone phosphate + D-Erythrose 4-phosphate (R01829, EC 4.1.2.13). Catalysed by fructose-bisphosphate aldolase, class II: AFERRID_15420, AFERRID_24640.
9) From the product of step 7: D-Erythrose 4-phosphate + D-Fructose 6-phosphate <=> Sedoheptulose 7-phosphate + D-Glyceraldehyde 3-phosphate. Reaction R08575 (AFERRID_16500), as in step 2 of reaction sequence 23.
10) From the product of step 8: Sedoheptulose 1,7-bisphosphate <=> Sedoheptulose 7-phosphate. Reaction R01845. No gene is listed for this step.
11) Sedoheptulose 7-phosphate + D-Glyceraldehyde 3-phosphate <=> D-Ribose 5-phosphate + D-Xylulose 5-phosphate. Reaction R01641 (AFERRID_00620, AFERRID_15380), as in step 3 of reaction sequence 23.
12) D-Ribose 5-phosphate <=> D-Ribulose 5-phosphate. Reaction R01056. No gene is listed for this step.
13) From the product of step 11: D-Xylulose 5-phosphate <=> D-Ribulose 5-phosphate. Reaction R01529 (AFERRID_15430), as in step 4 of reaction sequence 23.
14) D-Ribulose 5-phosphate <=> D-Ribulose 1,5-bisphosphate. ATP + D-Ribulose 5-phosphate <=> ADP + D-Ribulose 1,5-bisphosphate (R01523, EC 2.7.1.19). Catalysed by phosphoribulokinase: AFERRID_17640.

[Reaction sequence 46 (genes listed for only part of it)]
1) Acetyl-CoA + Oxaloacetate <=> Citrate. Reaction R00351 (AFERRID_10130), as in step 1 of reaction sequence 12.
2) Citrate <=> Isocitrate. Reaction R01325 (AFERRID_16590), as in step 2 of reaction sequence 12. Then: Reaction R01900 (AFERRID_16590), as in step 2 of reaction sequence 12. Alternatively: Reaction R01324 (AFERRID_16590), as in step 2 of reaction sequence 12.
3) Isocitrate <=> 2-Oxoglutarate. Reaction R01899 (AFERRID_16600), as in step 3 of reaction sequence 12. Then: Reaction R00268 (AFERRID_16600), as in step 3 of reaction sequence 12. Alternatively: Reaction R00267 (AFERRID_16600), as in step 3 of reaction sequence 12.
4) 2-Oxoglutarate + Enzyme N6-(lipoyl)lysine => [Dihydrolipoyllysine-residue succinyltransferase] S-succinyldihydrolipoyllysine. Reaction R00621 then R03316 or R01700. No gene is listed for this step.
5) [Dihydrolipoyllysine-residue succinyltransferase] S-succinyldihydrolipoyllysine => Succinyl-CoA + Enzyme N6-(dihydrolipoyl)lysine. Reaction R02570. No gene is listed for this step.
6) Enzyme N6-(dihydrolipoyl)lysine <=> Enzyme N6-(lipoyl)lysine. Enzyme N6-(dihydrolipoyl)lysine + NAD+ <=> Enzyme N6-(lipoyl)lysine + NADH + H+ (R07618, EC 1.8.1.4). Catalysed by dihydrolipoyl dehydrogenase: AFERRID_10150, AFERRID_21760, AFERRID_28620.
7) Succinyl-CoA <=> Succinate. ATP + Succinate + CoA <=> ADP + Orthophosphate + Succinyl-CoA (R00405, EC 6.2.1.5). Catalysed by succinyl-CoA synthetase alpha subunit: AFERRID_16630; succinyl-CoA synthetase beta subunit: AFERRID_16610.
8) Succinate <=> Fumarate. Reaction R02164. No gene is listed for this step.
9) Fumarate <=> (S)-Malate. (S)-Malate <=> Fumarate + H2O (R01082, EC 4.2.1.2). Catalysed by fumarate hydratase, class II: AFERRID_06340.
10) (S)-Malate <=> Oxaloacetate. Reaction R00342 (AFERRID_09490), as in step 2 of reaction sequence 42.

[Reaction sequence 47 (genes listed for only part of it)]
1) GTP <=> Formamidopyrimidine nucleoside triphosphate. GTP + H2O <=> Formamidopyrimidine nucleoside triphosphate (R00428, EC 3.5.4.16). Catalysed by GTP cyclohydrolase IB: AFERRID_29680.
2) Formamidopyrimidine nucleoside triphosphate <=> 2,5-Diaminopyrimidine nucleoside triphosphate. Formamidopyrimidine nucleoside triphosphate + H2O <=> 2,5-Diaminopyrimidine nucleoside triphosphate + Formate (R05046, EC 3.5.4.16). Catalysed by GTP cyclohydrolase IB: AFERRID_29680.
3) 2,5-Diaminopyrimidine nucleoside triphosphate <=> 2,5-Diamino-6-(5'-triphosphoryl-3',4'-trihydroxy-2'-oxopentyl)-amino-4-oxopyrimidine (R05048, EC 3.5.4.16). Catalysed by GTP cyclohydrolase IB: AFERRID_29680.
4) 2,5-Diamino-6-(5'-triphosphoryl-3',4'-trihydroxy-2'-oxopentyl)-amino-4-oxopyrimidine <=> 7,8-Dihydroneopterin 3'-triphosphate. 7,8-Dihydroneopterin 3'-triphosphate + H2O <=> 2,5-Diamino-6-(5'-triphosphoryl-3',4'-trihydroxy-2'-oxopentyl)-amino-4-oxopyrimidine (R04639, EC 3.5.4.16). Catalysed by GTP cyclohydrolase IB: AFERRID_29680.
5) 7,8-Dihydroneopterin 3'-triphosphate <=> Dihydroneopterin phosphate. Reaction R04638. No gene is listed for this step.
6) Dihydroneopterin phosphate <=> 7,8-Dihydroneopterin. Reaction R04621. No gene is listed for this step.
7) 7,8-Dihydroneopterin <=> 6-(Hydroxymethyl)-7,8-dihydropterin. 7,8-Dihydroneopterin <=> Glycolaldehyde + 6-(Hydroxymethyl)-7,8-dihydropterin (R03504, EC 4.1.2.25). Catalysed by 7,8-dihydroneopterin aldolase/epimerase/oxygenase: AFERRID_12970.
8) 6-(Hydroxymethyl)-7,8-dihydropterin <=> 6-Hydroxymethyl-7,8-dihydropterin diphosphate. ATP + 6-(Hydroxymethyl)-7,8-dihydropterin <=> AMP + 6-Hydroxymethyl-7,8-dihydropterin diphosphate (R03503, EC 2.7.6.3). Catalysed by 2-amino-4-hydroxy-6-hydroxymethyldihydropteridine diphosphokinase: AFERRID_25630.
9) From the product of step 7: 6-(Hydroxymethyl)-7,8-dihydropterin <=> Dihydropteroate. 6-(Hydroxymethyl)-7,8-dihydropterin + 4-Aminobenzoate <=> Dihydropteroate + H2O (R03066, EC 2.5.1.15). Catalysed by dihydropteroate synthase: AFERRID_05910.
10) From the product of step 8: 6-Hydroxymethyl-7,8-dihydropterin diphosphate <=> Dihydropteroate. 6-Hydroxymethyl-7,8-dihydropterin diphosphate + 4-Aminobenzoate <=> Diphosphate + Dihydropteroate (R03067, EC 2.5.1.15). Catalysed by dihydropteroate synthase: AFERRID_05910.
11) Dihydropteroate <=> Dihydrofolate. ATP + Dihydropteroate + L-Glutamate <=> ADP + Orthophosphate + Dihydrofolate (R02237, EC 6.3.2.12, 6.3.2.17). Catalysed by dihydrofolate synthase / folylpolyglutamate synthase: AFERRID_02130.
12) Dihydrofolate <=> Tetrahydrofolate. Reaction R00936 or R00939. No gene is listed for this step.

[Reaction sequence 48 (genes listed for only part of it)]
1) L-Methionine <=> S-Adenosyl-L-methionine. Orthophosphate + Diphosphate + S-Adenosyl-L-methionine <=> ATP + L-Methionine + H2O (R00177, EC 2.5.1.6). Catalysed by S-adenosylmethionine synthetase: AFERRID_17610.
2) S-Adenosyl-L-methionine <=> S-Adenosylmethioninamine. S-Adenosyl-L-methionine + H+ <=> S-Adenosylmethioninamine + CO2 (R00178, EC 4.1.1.50). Catalysed by S-adenosylmethionine decarboxylase: AFERRID_12530.
3) S-Adenosylmethioninamine <=> 5'-Methylthioadenosine. S-Adenosylmethioninamine + Putrescine <=> 5'-Methylthioadenosine + Spermidine (R01920, EC 2.5.1.16). Catalysed by spermidine synthase: AFERRID_12540, AFERRID_12600.
4) 5'-Methylthioadenosine <=> 5-Methylthio-D-ribose. Reaction R01401. No gene is listed for this step.
5) 5-Methylthio-D-ribose <=> S-Methyl-5-thio-D-ribose 1-phosphate. Reaction R04143. No gene is listed for this step.
- Alternative to steps 4-5: 5'-Methylthioadenosine <=> S-Methyl-5-thio-D-ribose 1-phosphate. 5'-Methylthioadenosine + Orthophosphate <=> Adenine + S-Methyl-5-thio-D-ribose 1-phosphate (R01402, EC 2.4.2.28). Catalysed by purine-nucleoside/S-methyl-5'-thioadenosine phosphorylase / adenosine deaminase: AFERRID_16680.
6) S-Methyl-5-thio-D-ribose 1-phosphate <=> S-Methyl-5-thio-D-ribulose 1-phosphate (R04420, EC 5.3.1.23). Catalysed by methylthioribose-1-phosphate isomerase: AFERRID_21160.
7) S-Methyl-5-thio-D-ribulose 1-phosphate <=> 2,3-Diketo-5-methylthiopentyl-1-phosphate. S-Methyl-5-thio-D-ribulose 1-phosphate <=> 2,3-Diketo-5-methylthiopentyl-1-phosphate + H2O (R07392, EC 4.2.1.109). Catalysed by methylthioribulose-1-phosphate dehydratase: AFERRID_16720.
8) 2,3-Diketo-5-methylthiopentyl-1-phosphate <=> 2-Hydroxy-3-keto-5-methylthiopentenyl-1-phosphate (R07393, EC 5.3.2.5). Catalysed by 2,3-diketo-5-methylthiopentyl-1-phosphate enolase: AFERRID_16700.
9) 2-Hydroxy-3-keto-5-methylthiopentenyl-1-phosphate <=> 1,2-Dihydroxy-5-(methylthio)pent-1-en-3-one. 2-Hydroxy-3-keto-5-methylthiopentenyl-1-phosphate + H2O <=> 1,2-Dihydroxy-5-(methylthio)pent-1-en-3-one + Orthophosphate (R07394, EC 3.1.3.87). Catalysed by 2-hydroxy-3-keto-5-methylthiopentenyl-1-phosphate phosphatase: AFERRID_16710.
10) 1,2-Dihydroxy-5-(methylthio)pent-1-en-3-one <=> 4-Methylthio-2-oxobutanoic acid. 1,2-Dihydroxy-5-(methylthio)pent-1-en-3-one + Oxygen <=> 4-Methylthio-2-oxobutanoic acid + Formate (R07364, EC 1.13.11.54). Catalysed by 1,2-dihydroxy-3-keto-5-methylthiopentene dioxygenase: AFERRID_16690.
11) 4-Methylthio-2-oxobutanoic acid => L-Methionine. Reaction R07396 or R12507. No gene is listed for this step.

[Reaction sequence 49 (genes listed for only part of it)]
1) L-Glutamate <=> L-Glutamyl-tRNA(Glu). tRNA(Glu) + L-Glutamate + ATP <=> L-Glutamyl-tRNA(Glu) + Diphosphate + AMP (R05578, EC 6.1.1.17, 6.1.1.24). Catalysed by glutamyl-tRNA synthetase: AFERRID_16530; nondiscriminating glutamyl-tRNA synthetase: AFERRID_03380.
2) L-Glutamyl-tRNA(Glu) <=> (S)-4-Amino-5-oxopentanoate. Reaction R04109. No gene is listed for this step.
3) (S)-4-Amino-5-oxopentanoate <=> 5-Aminolevulinate. 5-Aminolevulinate <=> (S)-4-Amino-5-oxopentanoate (R02272, EC 5.4.3.8). Catalysed by glutamate-1-semialdehyde 2,1-aminomutase: AFERRID_14840.
4) 5-Aminolevulinate <=> Porphobilinogen. 2 5-Aminolevulinate <=> Porphobilinogen + 2 H2O (R00036, EC 4.2.1.24). Catalysed by porphobilinogen synthase: AFERRID_14890.
5) Porphobilinogen <=> Hydroxymethylbilane. 4 Porphobilinogen + H2O <=> Hydroxymethylbilane + 4 Ammonia (R00084, EC 2.5.1.61). Catalysed by hydroxymethylbilane synthase: AFERRID_14870.
6) Hydroxymethylbilane <=> Uroporphyrinogen III. Reaction R03165. No gene is listed for this step.
7) Uroporphyrinogen III <=> Coproporphyrinogen III. Uroporphyrinogen III <=> Coproporphyrinogen III + 4 CO2 (R03197, EC 4.1.1.37). Catalysed by uroporphyrinogen decarboxylase: AFERRID_19630.
8) Coproporphyrinogen III <=> Protoporphyrinogen IX. Coproporphyrinogen III + Oxygen <=> Protoporphyrinogen IX + 2 CO2 + 2 H2O (R03220, EC 1.3.3.3). Catalysed by coproporphyrinogen III oxidase: AFERRID_03730. Alternatively: Coproporphyrinogen III + 2 S-Adenosyl-L-methionine <=> Protoporphyrinogen IX + 2 CO2 + 2 L-Methionine + 2 5'-Deoxyadenosine (R06895, EC 1.3.98.3). Catalysed by oxygen-independent coproporphyrinogen III oxidase: AFERRID_12870.
9) Protoporphyrinogen IX <=> Protoporphyrin. Protoporphyrinogen IX + 3 Oxygen <=> Protoporphyrin + 3 Hydrogen peroxide (R03222, EC 1.3.3.4). Catalysed by protoporphyrinogen/coproporphyrinogen III oxidase: AFERRID_17950.
10) Protoporphyrin <=> Heme. Protoporphyrin + Fe2+ <=> Heme + 2 H+ (R00310, EC 4.98.1.1). Catalysed by protoporphyrin/coproporphyrin ferrochelatase: AFERRID_12310.

[Reaction sequence 50 (genes listed for only part of it)]
1) GTP <=> 2,5-Diamino-6-(5-phospho-D-ribosylamino)pyrimidin-4(3H)-one. GTP + 4 H2O <=> Formate + 2,5-Diamino-6-(5-phospho-D-ribosylamino)pyrimidin-4(3H)-one + 2 Orthophosphate (R00425, EC 3.5.4.25). Catalysed by 3,4-dihydroxy 2-butanone 4-phosphate synthase / GTP cyclohydrolase II: AFERRID_11000.
2) 2,5-Diamino-6-(5-phospho-D-ribosylamino)pyrimidin-4(3H)-one <=> 5-Amino-6-(5'-phosphoribosylamino)uracil. 2,5-Diamino-6-(5-phospho-D-ribosylamino)pyrimidin-4(3H)-one + H2O <=> 5-Amino-6-(5'-phosphoribosylamino)uracil + Ammonia (R03459, EC 3.5.4.26). Catalysed by diaminohydroxyphosphoribosylaminopyrimidine deaminase / 5-amino-6-(5-phosphoribosylamino)uracil reductase: AFERRID_11020.
3) 5-Amino-6-(5'-phosphoribosylamino)uracil <=> 5-Amino-6-(5'-phospho-D-ribitylamino)uracil. 5-Amino-6-(5'-phospho-D-ribitylamino)uracil + NADP+ <=> 5-Amino-6-(5'-phosphoribosylamino)uracil + NADPH + H+ (R03458, EC 1.1.1.193). Catalysed by diaminohydroxyphosphoribosylaminopyrimidine deaminase / 5-amino-6-(5-phosphoribosylamino)uracil reductase: AFERRID_11020.
4) 5-Amino-6-(5'-phospho-D-ribitylamino)uracil <=> 5-Amino-6-(1-D-ribitylamino)uracil. Reaction R07280. No gene is listed for this step.
5) New starting compound: D-Ribulose 5-phosphate <=> L-3,4-Dihydroxybutan-2-one 4-phosphate. D-Ribulose 5-phosphate <=> L-3,4-Dihydroxybutan-2-one 4-phosphate + Formate (R07281, EC 4.1.99.12). Catalysed by 3,4-dihydroxy 2-butanone 4-phosphate synthase: AFERRID_29880; 3,4-dihydroxy 2-butanone 4-phosphate synthase / GTP cyclohydrolase II: AFERRID_11000.
6) 5-Amino-6-(1-D-ribitylamino)uracil + L-3,4-Dihydroxybutan-2-one 4-phosphate <=> 6,7-Dimethyl-8-(D-ribityl)lumazine. 5-Amino-6-(1-D-ribitylamino)uracil + L-3,4-Dihydroxybutan-2-one 4-phosphate <=> 6,7-Dimethyl-8-(D-ribityl)lumazine + 2 H2O + Orthophosphate (R04457, EC 2.5.1.78). Catalysed by 6,7-dimethyl-8-ribityllumazine synthase: AFERRID_10990.
7) 6,7-Dimethyl-8-(D-ribityl)lumazine <=> Riboflavin. 2 6,7-Dimethyl-8-(D-ribityl)lumazine <=> Riboflavin + 5-Amino-6-(1-D-ribitylamino)uracil (R00066, EC 2.5.1.9). Catalysed by riboflavin synthase: AFERRID_11010.
8) Riboflavin <=> FMN. ATP + Riboflavin <=> ADP + FMN (R00549, EC 2.7.1.26). Catalysed by riboflavin kinase / FMN adenylyltransferase: AFERRID_17840.
9) FMN <=> FAD. ATP + FMN <=> Diphosphate + FAD (R00161, EC 2.7.7.2). Catalysed by riboflavin kinase / FMN adenylyltransferase: AFERRID_17840.

[Reaction sequence 51 (genes listed for only part of it)]
1) UDP-N-acetyl-alpha-D-glucosamine <=> UDP-3-O-(3-hydroxytetradecanoyl)-N-acetylglucosamine. (3R)-3-Hydroxytetradecanoyl-[acyl-carrier protein] + UDP-N-acetyl-alpha-D-glucosamine <=> Acyl-carrier protein + UDP-3-O-(3-hydroxytetradecanoyl)-N-acetylglucosamine (R04567, EC 2.3.1.129). Catalysed by UDP-N-acetylglucosamine acyltransferase: AFERRID_22790.
2) UDP-3-O-(3-hydroxytetradecanoyl)-N-acetylglucosamine <=> UDP-3-O-(3-hydroxytetradecanoyl)-D-glucosamine. UDP-3-O-(3-hydroxytetradecanoyl)-N-acetylglucosamine + H2O <=> UDP-3-O-(3-hydroxytetradecanoyl)-D-glucosamine + Acetate (R04587, EC 3.5.1.108). Catalysed by UDP-3-O-[3-hydroxymyristoyl] N-acetylglucosamine deacetylase: AFERRID_11870.
3) UDP-3-O-(3-hydroxytetradecanoyl)-D-glucosamine <=> UDP-2,3-bis(3-hydroxytetradecanoyl)glucosamine. UDP-3-O-(3-hydroxytetradecanoyl)-D-glucosamine + (3R)-3-Hydroxytetradecanoyl-[acyl-carrier protein] <=> UDP-2,3-bis(3-hydroxytetradecanoyl)glucosamine + Acyl-carrier protein (R04550, EC 2.3.1.191). Catalysed by UDP-3-O-[3-hydroxymyristoyl] glucosamine N-acyltransferase: AFERRID_22770.
4) UDP-2,3-bis(3-hydroxytetradecanoyl)glucosamine <=> Lipid X. UDP-2,3-bis(3-hydroxytetradecanoyl)glucosamine + H2O <=> UMP + Lipid X (R04549, EC 3.6.1.54). Catalysed by UDP-2,3-diacylglucosamine hydrolase: AFERRID_29800.
5) UDP-2,3-bis(3-hydroxytetradecanoyl)glucosamine + Lipid X <=> Lipid A disaccharide. UDP-2,3-bis(3-hydroxytetradecanoyl)glucosamine + Lipid X <=> UDP + Lipid A disaccharide (R04606, EC 2.4.1.182). Catalysed by lipid-A-disaccharide synthase: AFERRID_22820.
6) Lipid A disaccharide <=> 2,3,2'3'-Tetrakis(3-hydroxytetradecanoyl)-D-glucosaminyl-1,6-beta-D-glucosamine 1,4'-bisphosphate. ATP + Lipid A disaccharide <=> ADP + 2,3,2'3'-Tetrakis(3-hydroxytetradecanoyl)-D-glucosaminyl-1,6-beta-D-glucosamine 1,4'-bisphosphate (R04657, EC 2.7.1.130). Catalysed by tetraacyldisaccharide 4'-kinase: AFERRID_17230.
7) 2,3,2'3'-Tetrakis(3-hydroxytetradecanoyl)-D-glucosaminyl-1,6-beta-D-glucosamine 1,4'-bisphosphate <=> 3-Deoxy-D-manno-octulosonyl-lipid IV(A). 2,3,2'3'-Tetrakis(3-hydroxytetradecanoyl)-D-glucosaminyl-1,6-beta-D-glucosamine 1,4'-bisphosphate + CMP-3-deoxy-D-manno-octulosonate <=> 3-Deoxy-D-manno-octulosonyl-lipid IV(A) + CMP (R04658, EC 2.4.99.12). Catalysed by 3-deoxy-D-manno-octulosonic-acid transferase: AFERRID_06380, AFERRID_11720.
8) 3-Deoxy-D-manno-octulosonyl-lipid IV(A) <=> KDO2-lipid IVA. 3-Deoxy-D-manno-octulosonyl-lipid IV(A) + CMP-3-deoxy-D-manno-octulosonate <=> KDO2-lipid IVA + CMP (R05074, EC 2.4.99.13). Catalysed by 3-deoxy-D-manno-octulosonic-acid transferase: AFERRID_06380, AFERRID_11720.
9) KDO2-lipid IVA <=> Lauroyl-KDO2-lipid IV(A). Reaction R05146. No gene is listed for this step.
10) Lauroyl-KDO2-lipid IV(A) <=> KDO2-lipid A. Reaction R05075. No gene is listed for this step.

[Reaction sequence 52 (genes listed for only part of it)]
1) L-Aspartate <=> 4-Phospho-L-aspartate. Reaction R00480 (AFERRID_16440), as in step 1 of reaction sequence 6.
2) 4-Phospho-L-aspartate <=> L-Aspartate 4-semialdehyde. Reaction R02291 (AFERRID_02200), as in step 2 of reaction sequence 6.
3) L-Aspartate 4-semialdehyde <=> L-Homoserine. Reaction R01773 (AFERRID_17090), as in step 3 of reaction sequence 15. Alternatively: Reaction R01775 (AFERRID_17090), as in step 3 of reaction sequence 15.
4) L-Homoserine <=> O-Succinyl-L-homoserine. Succinyl-CoA + L-Homoserine <=> CoA + O-Succinyl-L-homoserine (R01777, EC 2.3.1.46). Catalysed by homoserine O-acetyltransferase/O-succinyltransferase: AFERRID_11060.
5) O-Succinyl-L-homoserine <=> L-Cystathionine. Reaction R03260. No gene is listed for this step.
6) From the product of step 3: L-Homoserine <=> O-Phospho-L-homoserine. Reaction R01771 (AFERRID_16170), as in step 4 of reaction sequence 15.
7) O-Phospho-L-homoserine <=> L-Cystathionine. Reaction R13363. No gene is listed for this step.
8) L-Cystathionine <=> L-Homocysteine. L-Cystathionine + H2O <=> L-Homocysteine + Ammonia + Pyruvate (R01286, EC 4.4.1.13). Catalysed by cysteine-S-conjugate beta-lyase: AFERRID_11700.
9) L-Homocysteine <=> L-Methionine. 5-Methyltetrahydropteroyltri-L-glutamate + L-Homocysteine <=> Tetrahydropteroyltri-L-glutamate + L-Methionine (R04405, EC 2.1.1.14). Catalysed by 5-methyltetrahydropteroyltriglutamate--homocysteine methyltransferase: AFERRID_11100.

[Reaction sequence 53 (genes listed for only part of it)]
1) D-Glyceraldehyde 3-phosphate + Pyruvate <=> 1-Deoxy-D-xylulose 5-phosphate. Pyruvate + D-Glyceraldehyde 3-phosphate <=> 1-Deoxy-D-xylulose 5-phosphate + CO2 (R05636, EC 2.2.1.7). Catalysed by 1-deoxy-D-xylulose-5-phosphate synthase: AFERRID_29690.
2) 1-Deoxy-D-xylulose 5-phosphate <=> 2-C-Methyl-D-erythritol 4-phosphate. 2-C-Methyl-D-erythritol 4-phosphate + NADP+ <=> 1-Deoxy-D-xylulose 5-phosphate + NADPH + H+ (R05688, EC 1.1.1.267). Catalysed by 1-deoxy-D-xylulose-5-phosphate reductoisomerase: AFERRID_22730.
3) 2-C-Methyl-D-erythritol 4-phosphate <=> 4-(Cytidine 5'-diphospho)-2-C-methyl-D-erythritol. 2-C-Methyl-D-erythritol 4-phosphate + CTP <=> 4-(Cytidine 5'-diphospho)-2-C-methyl-D-erythritol + Diphosphate (R05633, EC 2.7.7.60). Catalysed by 2-C-methyl-D-erythritol 4-phosphate cytidylyltransferase: AFERRID_10370.
4) 4-(Cytidine 5'-diphospho)-2-C-methyl-D-erythritol <=> 2-Phospho-4-(cytidine 5'-diphospho)-2-C-methyl-D-erythritol. 4-(Cytidine 5'-diphospho)-2-C-methyl-D-erythritol + ATP <=> 2-Phospho-4-(cytidine 5'-diphospho)-2-C-methyl-D-erythritol + ADP (R05634, EC 2.7.1.148). Catalysed by 4-diphosphocytidyl-2-C-methyl-D-erythritol kinase: AFERRID_07150.
5) 2-Phospho-4-(cytidine 5'-diphospho)-2-C-methyl-D-erythritol <=> 2-C-Methyl-D-erythritol 2,4-cyclodiphosphate. 2-Phospho-4-(cytidine 5'-diphospho)-2-C-methyl-D-erythritol <=> 2-C-Methyl-D-erythritol 2,4-cyclodiphosphate + CMP (R05637, EC 4.6.1.12). Catalysed by 2-C-methyl-D-erythritol 2,4-cyclodiphosphate synthase: AFERRID_10360.
6) 2-C-Methyl-D-erythritol 2,4-cyclodiphosphate <=> 1-Hydroxy-2-methyl-2-butenyl 4-diphosphate. 2-C-Methyl-D-erythritol 2,4-cyclodiphosphate + 2 Reduced ferredoxin <=> 1-Hydroxy-2-methyl-2-butenyl 4-diphosphate + H2O + 2 Oxidized ferredoxin (R08689, EC 1.17.7.1). Catalysed by (E)-4-hydroxy-3-methylbut-2-enyl-diphosphate synthase: AFERRID_29000. Alternatively: 1-Hydroxy-2-methyl-2-butenyl 4-diphosphate + H2O + Oxidized flavodoxin <=> 2-C-Methyl-D-erythritol 2,4-cyclodiphosphate + Reduced flavodoxin (R10859, EC 1.17.7.3). Catalysed by (E)-4-hydroxy-3-methylbut-2-enyl-diphosphate synthase: AFERRID_29000.
7) 1-Hydroxy-2-methyl-2-butenyl 4-diphosphate <=> Isopentenyl diphosphate. 1-Hydroxy-2-methyl-2-butenyl 4-diphosphate + 2 Reduced ferredoxin + 2 H+ <=> Isopentenyl diphosphate + 2 Oxidized ferredoxin + H2O (R05884, EC 1.17.7.4). Catalysed by 4-hydroxy-3-methylbut-2-en-1-yl diphosphate reductase: AFERRID_15330.
8) Isopentenyl diphosphate <=> Dimethylallyl diphosphate. Reaction R01123. No gene is listed for this step.

[Reaction sequence 54 (genes listed for only part of it)]
1) GTP <=> Formamidopyrimidine nucleoside triphosphate. Reaction R00428 (AFERRID_29680), as in step 1 of reaction sequence 47.
2) Formamidopyrimidine nucleoside triphosphate <=> 2,5-Diaminopyrimidine nucleoside triphosphate. Reaction R05046 (AFERRID_29680), as in step 2 of reaction sequence 47.
3) 2,5-Diaminopyrimidine nucleoside triphosphate <=> 2,5-Diamino-6-(5'-triphosphoryl-3',4'-trihydroxy-2'-oxopentyl)-amino-4-oxopyrimidine. Reaction R05048 (AFERRID_29680), as in step 3 of reaction sequence 47.
4) 2,5-Diamino-6-(5'-triphosphoryl-3',4'-trihydroxy-2'-oxopentyl)-amino-4-oxopyrimidine <=> 7,8-Dihydroneopterin 3'-triphosphate. Reaction R04639 (AFERRID_29680), as in step 4 of reaction sequence 47.
5) 7,8-Dihydroneopterin 3'-triphosphate <=> 6-Carboxy-5,6,7,8-tetrahydropterin. Reaction R09959. No gene is listed for this step.
6) 6-Carboxy-5,6,7,8-tetrahydropterin <=> 7-Carboxy-7-carbaguanine. 6-Carboxy-5,6,7,8-tetrahydropterin <=> 7-Carboxy-7-carbaguanine + Ammonia (R10002, EC 4.3.99.3). Catalysed by 7-carboxy-7-deazaguanine synthase: AFERRID_13520.
7) 7-Carboxy-7-carbaguanine <=> 7-Cyano-7-carbaguanine. 2 ATP + Ammonia + 7-Carboxy-7-carbaguanine <=> 2 AMP + 2 Diphosphate + 7-Cyano-7-carbaguanine (R09978, EC 6.3.4.20). Catalysed by 7-cyano-7-deazaguanine synthase: AFERRID_13530, AFERRID_23860.

Name of this pathway: Metabolic pathways - Acidithiobacillus ferridurans
KEGG pathway afj01100
